# Sulfur cycle - Nitrosomonas communis
KEGG pathway nco01320
Organism: Nitrosomonas communis (Prokaryotes > Bacteria > Betaproteobacteria > Nitrosomonas)
Derived from the reference map by orthology, which does not show that the pathway is active here.
Class: Pathway map

## Assimilatory sulfate reduction, sulfate => H2S (module M00176, complete in this genome)
Step 1: Sulfate => Adenylyl sulfate. ATP + Sulfate <=> Diphosphate + Adenylyl sulfate (R00529, EC 2.7.7.4). Catalysed by sulfate adenylyltransferase subunit 1: AAW31_00970; sulfate adenylyltransferase subunit 2: AAW31_00975.
Step 2: Adenylyl sulfate => 3'-Phosphoadenylyl sulfate. ATP + Adenylyl sulfate <=> ADP + 3'-Phosphoadenylyl sulfate (R00509, EC 2.7.1.25). Catalysed by adenylylsulfate kinase: AAW31_03130.
Step 3: 3'-Phosphoadenylyl sulfate => Sulfite. Thioredoxin + 3'-Phosphoadenylyl sulfate <=> Thioredoxin disulfide + Sulfite + Adenosine 3',5'-bisphosphate (R02021, EC 1.8.4.8). Catalysed by phosphoadenosine phosphosulfate reductase: AAW31_00980, AAW31_16035.
Step 4: Sulfite => Hydrogen sulfide. Hydrogen sulfide + 3 NADP+ + 3 H2O <=> Sulfite + 3 NADPH + 3 H+ (R00858, EC 1.8.1.2). Catalysed by sulfite reductase (NADPH) flavoprotein alpha-component: AAW31_00265; sulfite reductase (NADPH) hemoprotein beta-component: AAW31_00260.

## Further reactions
* Hydrogen sulfide => L-Cysteine. O-Acetyl-L-serine + Hydrogen sulfide <=> L-Cysteine + Acetate (R00897, EC 2.5.1.47). Catalysed by cysteine synthase: AAW31_09090.

## Modules complete in this genome
* Cysteine biosynthesis, serine => cysteine (M00021)
* Assimilatory sulfate reduction, sulfate => H2S (M00176)
